One subsystem of output_orthofinder_from_LF82 (PaulineGHG/aucomana), a genome-scale metabolic model of an organism or community that the file does not name: 6 reactions and 8 genes.

1. Aspartate-semialdehyde dehydrogenase
   NADP+ + L-aspartate 4-semialdehyde + phosphate ⇌ L-aspartyl-4-phosphate + NADPH + H+  (cytosol)
   Genes: EC042_3700

2. bifunctional aspartokinase/homoserine dehydrogenase II
   L-aspartate + ATP → L-aspartyl-4-phosphate + ADP  (cytosol)
   Genes: (EC042_4314) or (EC042_0001) or (EC042_4393)

3. Diaminopimelate epimerase
   L,L-diaminopimelate ⇌ meso-diaminopimelate  (cytosol)
   Genes: EC042_4189

4. Diaminopimelate decarboxylase
   meso-diaminopimelate + H+ → L-lysine + CO2  (cytosol)
   Genes: EC042_3036

5. Dihydrodipicolinate synthase
   pyruvate + L-aspartate 4-semialdehyde → (2S,4S)-4-hydroxy-2,3,4,5-tetrahydrodipicolinate + H2O + H+  (cytosol)
   Genes: EC042_2679

6. Dihydrodipicolinate reductase
   (2S,4S)-4-hydroxy-2,3,4,5-tetrahydrodipicolinate + NAD(P)H + H+ → (S)-2,3,4,5-tetrahydrodipicolinate + NAD(P)+ + H2O  (cytosol)
   Genes: EC042_0033

Subsystem: L-lysine biosynthesis II